One subsystem of Azorhizobium_SEED_model (AzizBenA/iABA974_SoF1_GEM), a genome-scale metabolic model of an organism or community that the file does not name: 13 reactions and 23 genes.
The model file names no subsystems; reactions are grouped by the subsystem or pathway that their identifiers have in BiGG, VMH, KEGG or MetaCyc, so a group may be only a fragment of its pathway.

1. N-Acetyl-L-aspartate amidohydrolase, EC 3.5.1.15
   H2O + N-Acetyl-L-aspartate <-> Acetate + L-Aspartate  (cytosol_0)
   Genes: fig|6666666.1103130.peg.1182

2. L-Aspartic acid:oxygen oxidoreductase (deaminating), EC 1.4.3.16, 1.4.3.2
   H2O + O2 + L-Aspartate -> NH3 + H2O2 + Oxaloacetate  (cytosol_0)
   Genes: fig|6666666.1103130.peg.74

3. L-Aspartate:2-oxoglutarate aminotransferase, EC 2.6.1.1
   2-Oxoglutarate + L-Aspartate <-> L-Glutamate + Oxaloacetate  (cytosol_0)
   Genes: fig|6666666.1103130.peg.2049 or fig|6666666.1103130.peg.1641 or fig|6666666.1103130.peg.2889 or fig|6666666.1103130.peg.3446 or fig|6666666.1103130.peg.817 or fig|6666666.1103130.peg.427 or fig|6666666.1103130.peg.484

4. S 1 pyrroline 5 carboxylate NAD plus oxidoreductase, EC 1.5.1.12
   2 H2O + NAD + 1-Pyrroline-5-carboxylate <-> NADH + L-Glutamate + H+  (cytosol_0)
   Genes: fig|6666666.1103130.peg.3339

5. L-Glutamate:NAD+ oxidoreductase (deaminating), EC 1.4.1.2, 1.4.1.3, 1.4.1.4
   H2O + NAD + L-Glutamate <-> NADH + NH3 + 2-Oxoglutarate + H+  (cytosol_0)
   Genes: fig|6666666.1103130.peg.4366

6. L-Glutamate:NADP+ oxidoreductase (transaminating), EC 1.4.1.13
   NADP + 2 L-Glutamate <-> NADPH + 2-Oxoglutarate + L-Glutamine + H+  (cytosol_0)
   Genes: (fig|6666666.1103130.peg.4333 or fig|6666666.1103130.peg.1748 or fig|6666666.1103130.peg.3039) and fig|6666666.1103130.peg.4335

7. L-aspartate:L-glutamine amido-ligase (AMP-forming), EC 6.3.5.4
   H2O + ATP + L-Aspartate + L-Glutamine -> PPi + AMP + L-Glutamate + 2 H+ + L-Asparagine  (cytosol_0)
   Genes: fig|6666666.1103130.peg.3857

8. L-Glutamate:ammonia ligase (ADP-forming), EC 6.3.1.2
   ATP + NH3 + L-Glutamate -> ADP + Phosphate + L-Glutamine + H+  (cytosol_0)
   Genes: fig|6666666.1103130.peg.3409

9. L-Glutamine amidohydrolase, EC 3.5.1.2, 3.5.1.38, 6.3.5.4
   H2O + L-Glutamine -> NH3 + L-Glutamate  (cytosol_0)
   Genes: fig|6666666.1103130.peg.3869 or (fig|6666666.1103130.peg.2107 or fig|6666666.1103130.peg.3981)

10. L glutamine D fructose 6 phosphate isomerase deaminating, EC 2.6.1.16
   L-Glutamine + D-fructose-6-phosphate -> D-Glucosamine phosphate + L-Glutamate  (cytosol_0)
   Genes: unknown gene

11. L-Citrulline:L-aspartate ligase (AMP-forming), EC 6.3.4.5
   ATP + L-Aspartate + Citrulline <-> PPi + AMP + 2 H+ + L-Argininosuccinate  (cytosol_0)
   Genes: fig|6666666.1103130.peg.174

12. 2 Nomega L argininosuccinate arginine lyase fumarate forming, EC 4.3.2.1
   L-Argininosuccinate <-> L-Arginine + Fumarate  (cytosol_0)
   Genes: fig|6666666.1103130.peg.603

13. Carbon dioxide ammonia ligase ADP forming carbamate phosphorylating, EC 6.3.4.16, 6.3.4.16-
   H2O + 2 ATP + CO2 + NH3 <-> 2 ADP + Phosphate + 3 H+ + Carbamoylphosphate  (cytosol_0)
   Genes: fig|6666666.1103130.peg.3198

Subsystem: Alanine, aspartate and glutamate metabolism